One subsystem of AGORA2 Escherichia coli 83972, a genome-scale metabolic model of Escherichia coli 83972, version 2.01: 3 reactions and 7 genes.

reaction | equation | compartment | EC | gene rule | PMID
3-Sulfoalanine Carboxy-Lyase | L-cysteate(1-) + H+ → CO2 + Taurine | cytosol | 4.1.1.15, 4.1.1.29 | WP_001295380.1 or WP_000978663.1 | -
L-arginine:taurine amidinotransferase | L-arginine + Taurine ⇌ Ornithine + Taurocyamine | cytosol | - | HMPREF0358_RS17560 or HMPREF0358_RS07835 or HMPREF0358_RS03555 or HMPREF0358_RS13550 | -
Hypotaurine:NAD+ Oxidoreductase | H2O + Hypotaurine + NAD+ ⇌ H+ + NADH + Taurine | cytosol | - | WP_000160795.1 | -

Genes: WP_001295380.1, WP_000978663.1, HMPREF0358_RS17560, HMPREF0358_RS07835, HMPREF0358_RS03555, HMPREF0358_RS13550, WP_000160795.1

Subsystem: Taurine and hypotaurine metabolism